One subsystem of AGORA2 Cutibacterium acnes HL082PA2, a genome-scale metabolic model of Cutibacterium acnes HL082PA2, version 2.01: 8 reactions and 13 genes.

1. inositol 2 dehydrogenase, EC 1.1.1.18
   myo-inositol + NAD+ -> 2-Inosose + H+ + NADH  (cytosol)
   Genes: (HMPREF9619_RS01535 or WP_002513203.1 or HMPREF9619_RS01520 or HMPREF9619_RS01505) or WP_002546141.1

2. 2-Inosose dehydratase, EC 4.2.1.44
   2-Inosose -> D-2,3-Diketo 4-deoxy-epi-inositol + H2O  (cytosol)
   Genes: HMPREF9619_RS01510

3. D-2,3-Dikety 4-deoxy-epi-inisitol dehydratase, EC 3.7.1.22
   D-2,3-Diketo 4-deoxy-epi-inositol + H2O -> 5-Deoxy glucuronic acid + H+  (cytosol)
   Genes: HMPREF9619_RS01740

4. 5-deoxy-glucuronate isomerase (EC 5.3.1.-), EC 5.3.1.30
   5-Deoxy glucuronic acid <-> 2-deoxy-5-keto-D-gluconic acid  (cytosol)
   Genes: HMPREF9619_RS01555 or WP_002521220.1

5. 2-Deoxy-5-Keto-D-gluconate kinase, EC 2.7.1.92
   ATP + 2-deoxy-5-keto-D-gluconic acid -> ADP + 6-phosphonato-5-dehydro-2-deoxy-D-gluconate(3-) + H+  (cytosol)
   Genes: (WP_002521220.1 or HMPREF9619_RS01555) and HMPREF9619_RS01565

6. 2-Deoxy-5-keto-D-gluconate 6-phosphate aldolase, EC 4.1.2.29
   6-phosphonato-5-dehydro-2-deoxy-D-gluconate(3-) -> Dihydroxyacetone phosphate + 3-oxopropanoate  (cytosol)
   Genes: HMPREF9619_RS01560

7. myo-Inositol-hexakisphosphate 6-phosphohydrolase
   H2O + myo-inositol hexakisphosphate(12-) <-> myo-inositol 1,3,4,5,6-pentakisphosphate(10-) + phosphate  (cytosol)
   Genes: HMPREF9619_RS10440

8. ATP:1-phosphatidyl-1D-myo-inositol-4-phosphate 5-phosphotransferase
   ATP + 1-phosphatidyl-1D-myo-inositol 4-phosphate(3-) <-> ADP + H+ + phosphatidylinositol 4,5-bisphosphate  (cytosol)
   Genes: WP_002513530.1

Genes: HMPREF9619_RS01510, HMPREF9619_RS01555, WP_002521220.1, HMPREF9619_RS01565, HMPREF9619_RS01560, HMPREF9619_RS01740, HMPREF9619_RS01535, WP_002513203.1, HMPREF9619_RS01520, HMPREF9619_RS01505, WP_002546141.1, HMPREF9619_RS10440, WP_002513530.1

Subsystem: Inositol phosphate metabolism